# Nucleotide metabolism - Candidatus Lokiarchaeum sp. GC14_75
KEGG pathway loki01232
Organism: Candidatus Lokiarchaeum sp. GC14_75 (Prokaryotes > Archaea > Promethearchaeota > Lokiarchaeum)
Projected from a reference pathway through KEGG orthologs, so not all of it need apply to this organism.
Class: Pathway map

Adenine ribonucleotide biosynthesis, IMP => ADP,ATP (module M00049, partly present):
1) IMP => N6-(1,2-Dicarboxyethyl)-AMP. GTP + IMP + L-Aspartate <=> GDP + Orthophosphate + N6-(1,2-Dicarboxyethyl)-AMP (R01135, EC 6.3.4.4). Catalysed by adenylosuccinate synthase: Lokiarch_19130.
2) N6-(1,2-Dicarboxyethyl)-AMP => AMP. N6-(1,2-Dicarboxyethyl)-AMP <=> Fumarate + AMP (R01083, EC 4.3.2.2). Catalysed by adenylosuccinate lyase: purB (Lokiarch_33510).
3) AMP <=> ADP. ATP + AMP <=> 2 ADP (R00127, EC 2.7.4.3). Catalysed by adenylate kinase: adk (Lokiarch_53080); adenylate kinase: cmk_2 (Lokiarch_50680), cmk_3 (Lokiarch_52550).
4) ADP <=> ATP. Reaction R00331. No gene is listed for this step.

Pyrimidine ribonucleotide biosynthesis, UMP => UDP/UTP,CDP/CTP (module M00052, partly present):
1) UMP <=> UDP. ATP + UMP <=> ADP + UDP (R00158, EC 2.7.4.22). Catalysed by uridylate kinase: pyrH (Lokiarch_34050).
2) UDP <=> UTP. Reaction R00156. No gene is listed for this step.
3) UTP => CTP. ATP + UTP + Ammonia <=> ADP + Orthophosphate + CTP (R00571, EC 6.3.4.2). Catalysed by CTP synthase: pyrG_1 (Lokiarch_08550), pyrG_3 (Lokiarch_46920). Alternatively: ATP + UTP + L-Glutamine + H2O <=> ADP + Orthophosphate + CTP + L-Glutamate (R00573, EC 6.3.4.2). Catalysed by CTP synthase: pyrG_1, pyrG_3.
4) CTP <=> CDP. Reaction R00570. No gene is listed for this step.

Pyrimidine deoxyribonucleotide biosynthesis, UDP => dTTP (module M00938, partly present):
1) UDP <=> dUDP. Reaction R02018. No gene is listed for this step.
2) dUDP <=> dUTP. Reaction R02331. No gene is listed for this step.
3) dUTP => dUMP. dUTP + H2O <=> dUMP + Diphosphate (R02100, EC 3.6.1.23). Catalysed by dUTP diphosphatase: dut (Lokiarch_40620).
4) dUMP => dTMP. dUMP + 5,10-Methylenetetrahydrofolate <=> Dihydrofolate + dTMP (R02101, EC 2.1.1.45). Catalysed by thymidylate synthase: thyA (Lokiarch_28850).
5) dTMP => dTDP. ATP + dTMP <=> ADP + dTDP (R02094, EC 2.7.4.9). Catalysed by dTMP kinase: tmk_2 (Lokiarch_39920), tmk_3 (Lokiarch_51770).
6) dTDP <=> dTTP. Reaction R02093. No gene is listed for this step.

Further reactions:
* Xanthosine 5'-phosphate => GMP. ATP + Xanthosine 5'-phosphate + Ammonia <=> AMP + Diphosphate + GMP (R01230, EC 6.3.5.2). Catalysed by GMP synthase (glutamine-hydrolysing): guaA (Lokiarch_37050).
* Xanthosine 5'-phosphate => GMP. ATP + Xanthosine 5'-phosphate + L-Glutamine + H2O <=> AMP + Diphosphate + GMP + L-Glutamate (R01231, EC 6.3.5.2). Catalysed by GMP synthase (glutamine-hydrolysing): guaA.
* Adenine <=> AMP. AMP + Diphosphate <=> Adenine + 5-Phospho-alpha-D-ribose 1-diphosphate (R00190, EC 2.4.2.7). Catalysed by adenine phosphoribosyltransferase: apt (Lokiarch_18020).
* dGTP => Deoxyguanosine. dGTP + H2O <=> Deoxyguanosine + Triphosphate (R01856, EC 3.1.5.1). Catalysed by dGTPase: Lokiarch_12600, dgt (Lokiarch_17520).
* Cytosine => Uracil. Cytosine + H2O <=> Uracil + Ammonia (R00974, EC 3.5.4.1). Catalysed by cytosine/creatinine deaminase: Lokiarch_40350.
* Uridine <=> Uracil. Uridine + Orthophosphate <=> Uracil + alpha-D-Ribose 1-phosphate (R01876, EC 2.4.2.3). Catalysed by uridine phosphorylase: deoD_1 (Lokiarch_15370), deoD_2 (Lokiarch_18470).
* Cytidine => CMP. ATP + Cytidine <=> ADP + CMP (R00513, EC 2.7.1.213). Catalysed by nucleoside kinase: Lokiarch_18030.
* CMP <=> CDP. ATP + CMP <=> ADP + CDP (R00512, EC 2.7.4.25). Catalysed by CMP/dCMP kinase: cmk_1 (Lokiarch_10180).
* dCMP => dUMP. dCMP + H2O <=> dUMP + Ammonia (R01663, EC 3.5.4.12). Catalysed by dCMP deaminase: Lokiarch_37270.
* dUMP => dUDP. ATP + dUMP <=> ADP + dUDP (R02098, EC 2.7.4.9). Catalysed by dTMP kinase: tmk_2, tmk_3.
* dCMP <=> dCDP. ATP + dCMP <=> ADP + dCDP (R01665, EC 2.7.4.25). Catalysed by CMP/dCMP kinase: cmk_1.
* dTTP => dTMP. dTTP + H2O <=> dTMP + Diphosphate (R11323, EC 3.6.1.-). Catalysed by nucleoside triphosphate pyrophosphatase: yhdE (Lokiarch_28810).
* Inosine <=> IMP. ATP + Inosine <=> ADP + IMP (R01131, EC 2.7.1.73). Catalysed by nucleoside kinase: Lokiarch_18030.
* ATP => dATP. dATP + Thioredoxin disulfide + H2O <=> ATP + Thioredoxin (R02014, EC 1.17.4.2). Catalysed by ribonucleotide reductase, class II: rtpR_2 (Lokiarch_49710); ribonucleoside-triphosphate reductase (thioredoxin): rtpR_1 (Lokiarch_02190).
* ATP => dATP. ATP + Formate <=> dATP + CO2 + H2O (R11634, EC 1.1.98.6). Catalysed by ribonucleoside-triphosphate reductase (formate): nrdD_1 (Lokiarch_04120), Lokiarch_05230, Lokiarch_36540, nrdD_2 (Lokiarch_53150).
* GTP => dGTP. dGTP + Thioredoxin disulfide + H2O <=> GTP + Thioredoxin (R02020, EC 1.17.4.2). Catalysed by ribonucleotide reductase, class II: rtpR_2; ribonucleoside-triphosphate reductase (thioredoxin): rtpR_1.
* GTP => dGTP. GTP + Formate <=> dGTP + CO2 + H2O (R11633, EC 1.1.98.6). Catalysed by ribonucleoside-triphosphate reductase (formate): nrdD_1, Lokiarch_05230, Lokiarch_36540, nrdD_2.
* UTP => UMP. UTP + H2O <=> UMP + Diphosphate (R00662, EC 3.6.1.-). Catalysed by nucleoside triphosphate pyrophosphatase: yhdE.
* UTP => dUTP. dUTP + Thioredoxin disulfide + H2O <=> UTP + Thioredoxin (R02023, EC 1.17.4.2). Catalysed by ribonucleotide reductase, class II: rtpR_2; ribonucleoside-triphosphate reductase (thioredoxin): rtpR_1.
* UTP => dUTP. UTP + Formate <=> dUTP + CO2 + H2O (R11635, EC 1.1.98.6). Catalysed by ribonucleoside-triphosphate reductase (formate): nrdD_1, Lokiarch_05230, Lokiarch_36540, nrdD_2.
* CTP => CMP. CTP + H2O <=> CMP + Diphosphate (R00515, EC 3.6.1.-). Catalysed by nucleoside triphosphate pyrophosphatase: yhdE.
* CTP => dCTP. dCTP + Thioredoxin disulfide + H2O <=> CTP + Thioredoxin (R02022, EC 1.17.4.2). Catalysed by ribonucleotide reductase, class II: rtpR_2; ribonucleoside-triphosphate reductase (thioredoxin): rtpR_1.
* CTP => dCTP. CTP + Formate <=> dCTP + CO2 + H2O (R11636, EC 1.1.98.6). Catalysed by ribonucleoside-triphosphate reductase (formate): nrdD_1, Lokiarch_05230, Lokiarch_36540, nrdD_2.
* Guanosine <=> GMP. ATP + Guanosine <=> ADP + GMP (R01228, EC 2.7.1.73). Catalysed by nucleoside kinase: Lokiarch_18030.
* XTP => Xanthosine 5'-phosphate. XTP + H2O <=> Xanthosine 5'-phosphate + Diphosphate (R02720, EC 3.6.1.66). Catalysed by XTP/dITP diphosphohydrolase: Lokiarch_02970.
* dITP => 2'-Deoxyinosine 5'-phosphate. dITP + H2O <=> 2'-Deoxyinosine 5'-phosphate + Diphosphate (R03531, EC 3.6.1.66). Catalysed by XTP/dITP diphosphohydrolase: Lokiarch_02970.
* dAMP <=> dADP. ATP + dAMP <=> ADP + dADP (R01547, EC 2.7.4.3). Catalysed by adenylate kinase: adk; adenylate kinase: cmk_2, cmk_3.
